iECABU_c1320 (pascalaldo/bigg_models_data): Murein Recycling
Organism: an organism or community that the file does not name
37 reactions and 28 genes.

1. murein D,D-endopeptidase (murein3px4p) (periplasm)
   H2O + two disacharide linked murein units, tripeptide crosslinked tetrapeptide (A2pm->D-ala) (middle of chain) -> two linked disacharide tetrapeptide and tripeptide murein units (uncrosslinked, middle of chain)  (periplasm)
   Genes: ECABU_c35940 or ECABU_c26610 or ECABU_c24640

2. murein lytic transglycosylase (murein4p3p) (periplasm)
   two linked disacharide tetrapeptide and tripeptide murein units (uncrosslinked, middle of chain) -> N-Acetyl-D-glucosamine(anhydrous)N-Acetylmuramyl-tetrapeptide + N-Acetyl-D-glucosamine(anhydrous)N-Acetylmuramyl-tripeptide  (periplasm)
   Genes: ECABU_c14590 or ECABU_c28600 or ECABU_c32500 or ECABU_c50290 or ECABU_c30840 or ECABU_c29710

3. N-Acetyl-D-glucosamine(anhydrous)N-Acetylmuramyl-tripeptide amidase (periplasm)
   H2O + N-Acetyl-D-glucosamine(anhydrous)N-Acetylmuramyl-tripeptide -> L-alanine-D-glutamate-meso-2,6-diaminoheptanedioate + N-Acetyl-D-glucosamine(anhydrous)N-Acetylmuramic acid  (periplasm)
   Genes: ECABU_c27540 or ECABU_c31130 or ECABU_c47270

4. tripeptide (LalaDgluMdap) transport via ABC system (periplasm)
   L-alanine-D-glutamate-meso-2,6-diaminoheptanedioate [periplasm] + H2O [cytosol] + ATP [cytosol] -> ADP [cytosol] + Phosphate [cytosol] + H+ [cytosol] + L-alanine-D-glutamate-meso-2,6-diaminoheptanedioate [cytosol]
   Genes: ECABU_c16130 and ECABU_c15250 and ECABU_c15260 and ECABU_c15270 and ECABU_c15280

5. L-alanyl-gamma-D-glutamyl-meso-diaminopimelate hydrolase
   H2O + L-alanine-D-glutamate-meso-2,6-diaminoheptanedioate -> L-alanine-D-glutamate + meso-2,6-Diaminoheptanedioate  (cytosol)
   Genes: ECABU_c16090

6. L-alanyl-gamma-glutamate epimerase, EC 5.1.1.20
   L-alanine-D-glutamate <-> L-alanine-L-glutamate  (cytosol)
   Genes: ECABU_c16080

7. L-alanyl-gamma-L-glutamate peptidase, EC 3.4.13.18
   H2O + L-alanine-L-glutamate -> L-Alanine + L-Glutamate  (cytosol)
   Genes: ECABU_c03370

8. UDP-N-acetylmuramate:L-alanyl-gamma-D-glutamyl-meso-diaminopimelate ligase
   ATP + L-alanine-D-glutamate-meso-2,6-diaminoheptanedioate + UDP-N-acetylmuramate -> ADP + Phosphate + UDP-N-acetylmuramoyl-L-alanyl-D-gamma-glutamyl-meso-2,6-diaminopimelate + H+  (cytosol)
   Genes: ECABU_c47990

9. GlcNAc-anhMurNAc transport in via proton symport (periplasm)
   H+ [periplasm] + N-Acetyl-D-glucosamine(anhydrous)N-Acetylmuramic acid [periplasm] -> H+ [cytosol] + N-Acetyl-D-glucosamine(anhydrous)N-Acetylmuramic acid [cytosol]
   Genes: ECABU_c05130

10. N-Acetyl-D-glucosamine(anhydrous)N-Acetylmuramyl beta -1,4-N-acetylglucosaminidase
   N-Acetyl-D-glucosamine(anhydrous)N-Acetylmuramic acid + H2O -> 1,6-anhydrous-N-Acetylmuramate + N-Acetyl-D-glucosamine  (cytosol)
   Genes: ECABU_c13210

11. N-acetylglucosamine kinase, EC 2.7.1.59
   N-Acetyl-D-glucosamine + ATP -> ADP + N-Acetyl-D-glucosamine 6-phosphate + H+  (cytosol)
   Genes: ECABU_c13330

12. 1,6-anhydrous-N-Acetylmuramate kinase
   1,6-anhydrous-N-Acetylmuramate + H2O + ATP -> ADP + N-acetylmuramate 6-phosphate + H+  (cytosol)
   Genes: ECABU_c18930

13. GlcNAc-anhMurNAc tripeptide transport in via proton symport (periplasm)
   H+ [periplasm] + N-Acetyl-D-glucosamine(anhydrous)N-Acetylmuramyl-tripeptide [periplasm] -> N-Acetyl-D-glucosamine(anhydrous)N-Acetylmuramyl-tripeptide [cytosol] + H+ [cytosol]
   Genes: ECABU_c05130

14. N-Acetyl-D-glucosamine(anhydrous)N-Acetylmuramyl-tripeptide amidase
   N-Acetyl-D-glucosamine(anhydrous)N-Acetylmuramyl-tripeptide + H2O -> N-Acetyl-D-glucosamine(anhydrous)N-Acetylmuramic acid + L-alanine-D-glutamate-meso-2,6-diaminoheptanedioate  (cytosol)
   Genes: ECABU_c01150

15. N-Acetyl-D-glucosamine(anhydrous)N-Acetylmuramyl-tripeptide beta -1,4-N-acetylglucosaminidase
   N-Acetyl-D-glucosamine(anhydrous)N-Acetylmuramyl-tripeptide + H2O -> N-Acetyl-D-glucosamine + 1,6-anhydrous-N-Acetylmuramyl-tripeptide  (cytosol)
   Genes: ECABU_c13210

16. anhydrous-N-Acetylmuramyl-tripeptide amidase
   H2O + 1,6-anhydrous-N-Acetylmuramyl-tripeptide -> 1,6-anhydrous-N-Acetylmuramate + L-alanine-D-glutamate-meso-2,6-diaminoheptanedioate  (cytosol)
   Genes: ECABU_c01150

17. N-Acetyl-D-glucosamine(anhydrous)N-Acetylmuramyl-tetrapeptide amidase (periplasm)
   N-Acetyl-D-glucosamine(anhydrous)N-Acetylmuramyl-tetrapeptide + H2O -> L-alanine-D-glutamate-meso-2,6-diaminoheptanedioate-D-alanine + N-Acetyl-D-glucosamine(anhydrous)N-Acetylmuramic acid  (periplasm)
   Genes: ECABU_c27540 or ECABU_c31130 or ECABU_c47270

18. tetrapeptide L,D-carboxypeptidase (periplasm)
   H2O + L-alanine-D-glutamate-meso-2,6-diaminoheptanedioate-D-alanine -> L-alanine-D-glutamate-meso-2,6-diaminoheptanedioate + D-Alanine  (periplasm)

19. tetrapeptide (LalaDgluMdapDala) transport via ABC system (periplasm)
   H2O [cytosol] + L-alanine-D-glutamate-meso-2,6-diaminoheptanedioate-D-alanine [periplasm] + ATP [cytosol] -> ADP [cytosol] + Phosphate [cytosol] + H+ [cytosol] + L-alanine-D-glutamate-meso-2,6-diaminoheptanedioate-D-alanine [cytosol]
   Genes: ECABU_c15240 and ECABU_c15250 and ECABU_c15260 and ECABU_c15270 and ECABU_c15280

20. tetrapeptide L,D-carboxypeptidase
   L-alanine-D-glutamate-meso-2,6-diaminoheptanedioate-D-alanine + H2O -> L-alanine-D-glutamate-meso-2,6-diaminoheptanedioate + D-Alanine  (cytosol)
   Genes: ECABU_c14580

21. UDP-N-acetylmuramate:L-alanyl-gamma-D-glutamyl-meso-diaminopimelate-D-alanine ligase
   L-alanine-D-glutamate-meso-2,6-diaminoheptanedioate-D-alanine + UDP-N-acetylmuramate + ATP -> ADP + Phosphate + H+ + UDP-N-acetylmuramoyl-L-alanyl-D-gamma-glutamyl-meso-2,6-diaminopimelate-D-alanine  (cytosol)
   Genes: ECABU_c47990

22. UDP-N-acetylmuramoyl-L-alanyl-D-gamma-glutamyl-meso-2,6-diaminopimelate-D-alanine L,D-carboxypeptidase
   H2O + UDP-N-acetylmuramoyl-L-alanyl-D-gamma-glutamyl-meso-2,6-diaminopimelate-D-alanine -> UDP-N-acetylmuramoyl-L-alanyl-D-gamma-glutamyl-meso-2,6-diaminopimelate + D-Alanine  (cytosol)
   Genes: ECABU_c14580

23. N-Acetyl-D-glucosamine(anhydrous)N-Acetylmuramyl-tetrapeptide L,D-carboxypeptidase (periplasmic)
   N-Acetyl-D-glucosamine(anhydrous)N-Acetylmuramyl-tetrapeptide + H2O -> N-Acetyl-D-glucosamine(anhydrous)N-Acetylmuramyl-tripeptide + D-Alanine  (periplasm)

24. GlcNAc-anhMurNAc tetrapeptide transport in via proton symport (periplasm)
   H+ [periplasm] + N-Acetyl-D-glucosamine(anhydrous)N-Acetylmuramyl-tetrapeptide [periplasm] -> H+ [cytosol] + N-Acetyl-D-glucosamine(anhydrous)N-Acetylmuramyl-tetrapeptide [cytosol]
   Genes: ECABU_c05130

25. N-Acetyl-D-glucosamine(anhydrous)N-Acetylmuramyl-tetrapeptide amidase
   N-Acetyl-D-glucosamine(anhydrous)N-Acetylmuramyl-tetrapeptide + H2O -> L-alanine-D-glutamate-meso-2,6-diaminoheptanedioate-D-alanine + N-Acetyl-D-glucosamine(anhydrous)N-Acetylmuramic acid  (cytosol)
   Genes: ECABU_c01150

26. N-Acetyl-D-glucosamine(anhydrous)N-Acetylmuramyl-tetrapeptide L,D-carboxypeptidase
   N-Acetyl-D-glucosamine(anhydrous)N-Acetylmuramyl-tetrapeptide + H2O -> N-Acetyl-D-glucosamine(anhydrous)N-Acetylmuramyl-tripeptide + D-Alanine  (cytosol)
   Genes: ECABU_c14580

27. N-Acetyl-D-glucosamine(anhydrous)N-Acetylmuramyl-tetrapeptide beta -1,4-N-acetylglucosaminidase
   N-Acetyl-D-glucosamine(anhydrous)N-Acetylmuramyl-tetrapeptide + H2O -> N-Acetyl-D-glucosamine + 1,6-anhydrous-N-Acetylmuramyl-tetrapeptide  (cytosol)
   Genes: ECABU_c13210

28. anhydrous-N-Acetylmuramyl-tetrapeptide amidase
   H2O + 1,6-anhydrous-N-Acetylmuramyl-tetrapeptide -> 1,6-anhydrous-N-Acetylmuramate + L-alanine-D-glutamate-meso-2,6-diaminoheptanedioate-D-alanine  (cytosol)
   Genes: ECABU_c01150

29. anhydrous-N-Acetylmuramyl-tetrapeptide L,D-carboxypeptidase
   1,6-anhydrous-N-Acetylmuramyl-tetrapeptide + H2O -> D-Alanine + 1,6-anhydrous-N-Acetylmuramyl-tripeptide  (cytosol)
   Genes: ECABU_c14580

30. murein D,D-endopeptidase (murein5px4p) (periplasm)
   H2O + two disacharide linked murein units, pentapeptide crosslinked tetrapeptide (A2pm->D-ala) (middle of chain) -> two linked disacharide pentapeptide and tetrapeptide murein units (uncrosslinked, middle of chain)  (periplasm)
   Genes: ECABU_c35940 or ECABU_c26610 or ECABU_c24640

31. murein D,D-endopeptidase (murein4px4px4p) (periplasm)
   H2O + three disacharide linked murein units (tetrapeptide crosslinked tetrapeptide (A2pm->D-ala) & tetrapeptide corsslinked tetrapeptide (A2pm->D-ala)) (middle of chain) -> three disacharide linked murein units (tetrapeptide crosslinked tetrapeptide (A2pm->D-ala), one uncrosslinked tetrapaptide) (middle of chain)  (periplasm)
   Genes: ECABU_c35940 or ECABU_c26610 or ECABU_c24640

32. murein lytic transglycosylase (murein4px4p4p) (periplasm)
   three disacharide linked murein units (tetrapeptide crosslinked tetrapeptide (A2pm->D-ala), one uncrosslinked tetrapaptide) (middle of chain) -> two disacharide linked murein units, tetrapeptide corsslinked tetrapeptide (A2pm->D-ala) (middle of chain) + N-Acetyl-D-glucosamine(anhydrous)N-Acetylmuramyl-tetrapeptide  (periplasm)
   Genes: ECABU_c29710 or ECABU_c14590 or ECABU_c32500 or ECABU_c28600 or ECABU_c50290 or ECABU_c30840

33. murein D,D-endopeptidase (murein4px4p) (periplasm)
   two disacharide linked murein units, tetrapeptide corsslinked tetrapeptide (A2pm->D-ala) (middle of chain) + H2O -> two linked disacharide tetrapeptide murein units (uncrosslinked, middle of chain)  (periplasm)
   Genes: ECABU_c35940 or ECABU_c26610 or ECABU_c24640

34. murein lytic transglycosylase (murein4p4p) (periplasm)
   two linked disacharide tetrapeptide murein units (uncrosslinked, middle of chain) -> 2 N-Acetyl-D-glucosamine(anhydrous)N-Acetylmuramyl-tetrapeptide  (periplasm)
   Genes: ECABU_c28600 or ECABU_c32500 or ECABU_c50290 or ECABU_c30840 or ECABU_c29710 or ECABU_c14590

35. murein L,D-endopeptidase (murein3px3p) (periplasm)
   H2O + two disacharide linked murein units, tripeptide crosslinked tripeptide (A2pm->A2pm) (middle of chain) -> two linked disacharide tripeptide murein units (uncrosslinked, middle of chain)  (periplasm)

36. murein lytic transglycosylase (murein3p3p) (periplasm)
   two linked disacharide tripeptide murein units (uncrosslinked, middle of chain) -> 2 N-Acetyl-D-glucosamine(anhydrous)N-Acetylmuramyl-tripeptide  (periplasm)
   Genes: ECABU_c14590 or ECABU_c32500 or ECABU_c28600 or ECABU_c50290 or ECABU_c30840 or ECABU_c29710

37. murein L,D-endopeptidase (murein5px3p) (periplasm)
   two disacharide linked murein units, pentapeptide corsslinked tripeptide (A2pm->A2pm) (middle of chain) + H2O -> two linked disacharide pentapeptide and tripeptide murein units (uncrosslinked, middle of chain)  (periplasm)